Gut microbiome atlas model msp_0732: Sphingolipid metabolism
Organism: Clostridiales bacterium CIM:MAG 442 (metagenomic species pangenome msp_0732)
5 reactions.
The model file names no subsystems; reactions are grouped by the subsystem or pathway that their identifiers have in BiGG, VMH, KEGG or MetaCyc, so a group may be only a fragment of its pathway.

1. beta-D-Galactosyl-1,4-beta-D-glucosylceramide galactohydrolase (rxn02409), EC 3.2.1.23
   H2O + LacCer => beta D-Galactose + Glucocerebroside  (cytosol)

2. D-Glucosyl-N-acylsphingosine glucohydrolase (rxn01089), EC 3.2.1.45
   H2O + Glucocerebroside => D-Glucose + Ceramide  (cytosol)

3. Sulfatide sulfohydrolase (rxn06798), EC 3.1.6.1, 3.1.6.8
   H2O + Sulfatide => Sulfate + H+ + Cerebroside  (cytosol)

4. beta-D-Galactosyl-1,4-beta-D-glucosylceramide galactohydrolase (rxn11567), EC 3.2.1.23
   H2O + LacCer => Galactose + Glucocerebroside  (cytosol)

5. Digalactosylceramide galactohydrolase (rxn11587), EC 3.2.1.22
   H2O + Digalactosylceramide => Galactose + Cerebroside  (cytosol)